One subsystem of AGORA 1.03 Citrobacter freundii UCI 31, a genome-scale metabolic model of Citrobacter freundii UCI 31: 17 reactions and 26 genes.

reaction | equation | compartment | EC | gene rule | PMID
S Propane 1 2 diol dehydratase | (S)-propane-1,2-diol -> H2O + Propanal | cytosol | - | g.212102.CDS.2399 or g.212102.CDS.2231 or g.212102.CDS.2302 | -
2-Hydroxybutyrate:NAD+ Oxidoreductase | 2-Hydroxybutyrate + NAD+ <-> 2-Oxobutanoate + H+ + NADH | cytosol | 1.1.1.27 | g.212102.CDS.4496 | -
2-Oxobutanoate formate lyase | 2-Oxobutanoate + CoA -> Formate + Propanoyl-CoA | cytosol | 2.3.1, 2.3.1.54 | (g.212102.CDS.1774 or g.212102.CDS.1252 or g.212102.CDS.3918 or g.212102.CDS.3464 or g.212102.CDS.3916) or g.212102.CDS.3464 | -
2-Methylcitrate Synthase | H2O + Oxaloacetate + Propanoyl-CoA -> 2-methylcitrate(3-) + CoA + H+ | cytosol | 2.3.3.5 | g.212102.CDS.298 or g.212102.CDS.603 | -
2-methylcitrate dehydratase | 2-methylcitrate(3-) -> (Z)-but-2-ene-1,2,3-tricarboxylate + H2O | cytosol | 4.2.1.79 | g.212102.CDS.152 | -
2-Methylisocitrate Dehydratase | (Z)-but-2-ene-1,2,3-tricarboxylate + H2O <-> (2S,3R)-3-hydroxybutane-1,2,3-tricarboxylate | cytosol | 4.2.1.99 | g.212102.CDS.2100 | -
methylisocitrate lyase | (2S,3R)-3-hydroxybutane-1,2,3-tricarboxylate <-> pyruvate + Succinate | cytosol | 4.1.3.30 | g.212102.CDS.435 | -
Malonyl CoA pyruvate carboxytransferase | Malonyl-CoA + pyruvate <-> Acetyl-CoA + Oxaloacetate | cytosol | - | g.212102.CDS.311 | -
S 2 Methyl 3 oxopropanoyl CoA pyruvate carboxyltransferase | (S)-methylmalonyl-CoA(5-) + pyruvate <-> Oxaloacetate + Propanoyl-CoA | cytosol | - | g.212102.CDS.311 | -
Phosphate acetyltransferase | phosphate + Propanoyl-CoA -> CoA + Propanoyl phosphate | cytosol | 2.3.1.222, 2.3.1.8 | g.212102.CDS.2277 | -
Propionate kinase | ADP + Propanoyl phosphate <-> ATP + propionate | cytosol | 2.7.2.15 | (g.212102.CDS.3700 or g.212102.CDS.2883) or g.212102.CDS.3700 or g.212102.CDS.2644 or g.212102.CDS.3700 | -
Acetate Coenzyme A Ligase (ADP-Forming) | ATP + CoA + propionate -> ADP + phosphate + Propanoyl-CoA | cytosol | 6.2.1.13 | g.212102.CDS.354 and g.212102.CDS.575 | -
Acetyl Coenzyme A Synthase (Propionate) | ATP + CoA + propionate -> AMP + Propanoyl-CoA + Diphosphate | cytosol | 6.2.1.17 | g.212102.CDS.354 | -
3-Hydroxypropionate Dehydrogenase | 3-hydroxypropionate + NAD+ <-> H+ + 3-oxopropanoate + NADH | cytosol | 1.1.1.59 | g.212102.CDS.1380 | -
3-Oxopropanoate:NADP+ oxidoreductase (decarboxylating, CoA-acetylating) | CoA + 3-oxopropanoate + NADP+ <-> H+ + Malonyl-CoA + NADPH | cytosol | - | g.212102.CDS.4252 or g.212102.CDS.2540 | -
Acetoacetyl Coenzyme A:Acetate Coa-Transferase | acetoacetate + ATP + CoA -> Acetoacetyl-CoA + AMP + Diphosphate | cytosol | 6.2.1.16 | unknown gene and g.212102.CDS.2278 | -
Methylmalonyl-CoA mutase | Succinyl-CoA <-> (R)-methylmalonyl-CoA(5-) | cytosol | - | g.212102.CDS.3893 | -

Subsystem: Propanoate metabolism